Riboflavin metabolism in Xanthomonas translucens pv. undulosa
Subsystem of KBase model GCF_001021935.1, a genome-scale metabolic model of Xanthomonas translucens pv. undulosa. It holds 9 reactions and 6 genes.
The model file names no subsystems; reactions are grouped by the subsystem or pathway that their identifiers have in BiGG, VMH, KEGG or MetaCyc, so a group may be only a fragment of its pathway.

- D-Ribulose5-phosphate -> Formate + H+ + 3-4-dihydroxy-2-butanone4-phosphate in the cytosol. D-ribulose 5-phosphate formate-lyase (L-3,4-dihydroxybutan-2-one 4-phosphate-forming) (EC 4.1.99.12), encoded by FD63_RS02395 and FD63_RS15595. KEGG R07281.
- 4--1-D-Ribitylamino-5-aminouracil + 3-4-dihydroxy-2-butanone4-phosphate <-> 2 H2O + Phosphate + H+ + 6-7-Dimethyl-8--1-D-ribityllumazine in the cytosol. 5-amino-6-(D-ribitylamino)uracil butanedionetransferase (EC 2.5.1.78), encoded by FD63_RS15590. KEGG R04457.
- H+ + 2 6-7-Dimethyl-8--1-D-ribityllumazine -> Riboflavin + 4--1-D-Ribitylamino-5-aminouracil in the cytosol. 6,7-Dimethyl-8-(1-D-ribityl)lumazine:6,7-dimethyl-8-(1-D-ribityl)lumazine 2,3-butanediyltransferase (EC 2.5.1.9), encoded by FD63_RS15600. KEGG R00066.
- ATP + Riboflavin <-> ADP + FMN + H+ in the cytosol. ATP:riboflavin 5'-phosphotransferase (EC 2.7.1.26), encoded by FD63_RS05200. KEGG R00549.
- ATP + FMN -> PPi + FAD in the cytosol. ATP:FMN adenylyltransferase (EC 2.7.7.2), encoded by FD63_RS05200. KEGG R00161.
- 3 H2O + GTP -> PPi + Formate + 3 H+ + 2,5-Diamino-6-(5'-phosphoribosylamino)-4-pyrimidineone in the cytosol. GTP 7,8-8,9-dihydrolase (diphosphate-forming) (EC 3.5.4.25), encoded by FD63_RS02395 and FD63_RS15595. KEGG R00425.
- H2O + H+ + 2,5-Diamino-6-(5'-phosphoribosylamino)-4-pyrimidineone -> NH3 + 5-Amino-6--5-phosphoribosylaminouracil in the cytosol. 2,5-Diamino-6-hydroxy-4-(5-phosphoribosylamino)-pyrimidine 2-aminohydrolase (EC 3.5.4.26), encoded by FD63_RS15605. KEGG R03459.
- NADP + 5-Amino-6--5-phosphoribitylaminouracil <-> NADPH + H+ + 5-Amino-6--5-phosphoribosylaminouracil in the cytosol. 5-amino-6-(5-phosphoribitylamino)uracil:NADP+ 1'-oxidoreductase (EC 1.1.1.193), encoded by FD63_RS15605. KEGG R03458.
- H2O + 5-Amino-6--5-phosphoribitylaminouracil -> Phosphate + 4--1-D-Ribitylamino-5-aminouracil in the cytosol. pyrimidine phosphatase (EC 3.1.3.-, 3.1.3.104), no gene assigned. KEGG R07280.